Cardiolipin Biosynthesis CL(10:0/a-13:0/i-15:0/22:0) (SMP0179482, PW181174)

Organism: Homo sapiens
Category: Metabolic

Description
Cardiolipin (CL) is an important component of the inner mitochondrial membrane where it constitutes about 20% of the total lipid composition. It is essential for the optimal function of numerous enzymes that are involved in mitochondrial energy metabolism (Wikipedia). Cardiolipin biosynthesis occurs mainly in the mitochondria, but there also exists an alternative synthesis route for CDP-diacylglycerol that takes place in the endoplasmic reticulum. This second route may supplement this pathway. All membrane-localized enzymes are coloured dark green in the image. First, dihydroxyacetone phosphate (or glycerone phosphate) from glycolysis is used by the cytosolic enzyme glycerol-3-phosphate dehydrogenase [NAD(+)] to synthesize sn-glycerol 3-phosphate. Second, the mitochondrial outer membrane enzyme glycerol-3-phosphate acyltransferase esterifies an acyl-group to the sn-1 position of sn-glycerol 3-phosphate to form 1-acyl-sn-glycerol 3-phosphate (lysophosphatidic acid or LPA). Third, the enzyme 1-acyl-sn-glycerol-3-phosphate acyltransferase converts LPA into phosphatidic acid (PA or 1,2-diacyl-sn-glycerol 3-phosphate) by esterifying an acyl-group to the sn-2 position of the glycerol backbone. PA is then transferred to the inner mitochondrial membrane to continue cardiolipin synthesis. Fourth, magnesium-dependent phosphatidate cytidylyltransferase catalyzes the conversion of PA into CDP-diacylglycerol. Fifth, CDP-diacylglycerol--glycerol-3-phosphate 3-phosphatidyltransferase synthesizes phosphatidylglycerophosphate (PGP). Sixth, phosphatidylglycerophosphatase and protein-tyrosine phosphatase dephosphorylates PGP to form phosphatidylglycerol (PG). Last, cardiolipin synthase catalyzes the synthesis of cardiolipin by transferring a phosphatidyl group from a second CDP-diacylglycerol to PG. It requires a divalent metal cation cofactor.

Reactions among these elements
1. Dihydroxyacetone phosphate + NADH => Glycerol 3-phosphate + NAD; catalysed by Glycerol-3-phosphate dehydrogenase [NAD(+)], cytoplasmic (GPD1)
2. Decanoyl-CoA + Glycerol 3-phosphate => Coenzyme A + LysoPA(10:0/0:0); catalysed by Glycerol-3-phosphate acyltransferase (GPAM), glycerol-3-phosphate acyltransferase
3. LysoPA(10:0/0:0) + Anteisotridecanoyl-CoA => Coenzyme A + PA(10:0/a-13:0); catalysed by 1-Acyl-sn-glycerol-3-phosphate acyltransferase epsilon

Proteins
Glycerol-3-phosphate dehydrogenase [NAD(+)], cytoplasmic (GPD1, P21695); 1-Acyl-sn-glycerol-3-phosphate acyltransferase epsilon (AGPAT5, Q9NUQ2); Phosphatidate cytidylyltransferase 2 (CDS2, O95674); CDP-diacylglycerol--glycerol-3-phosphate 3-phosphatidyltransferase, mitochondrial (PGS1, Q32NB8); Phosphatidylglycerophosphatase and protein-tyrosine phosphatase 1 (PTPMT1, Q8WUK0); Cardiolipin synthase (CRLS1, Q9UJA2); Glycerol-3-phosphate acyltransferase

Genes in the diagram
GPAM

Metabolites
Anteisotridecanoyl-CoA; Coenzyme A; Cytidine monophosphate; Cytidine triphosphate; Decanoyl-CoA; Dihydroxyacetone phosphate; Glycerol 3-phosphate; Hydrogen Ion; LysoPA(10:0/0:0); NAD; NADH; PA(10:0/a-13:0); PG(16:0/16:0); Phosphate; Pyrophosphate; Water

References
PMID 16678169, PMID 21173190, PMID 22409430, PMID 16460752, PMID 24549054, PMID 7772607, PMID 14702039, PMID 17974005